AGORA 1.03 Pseudomonas monteilii QM: Glycerophospholipid metabolism (part 1 of 2)
Organism: Pseudomonas monteilii QM
182 reactions and 29 genes.

- 14-methyl-hexa-decanoyl-ACP + CoA ⇌ acyl carrier protein + fa12coa,Anteiso-C17:0 CoA Anteisoheptadecanoyl-CoA in the cytosol. 14-methyl-hexa-decanoyl-ACP[acyl-carrier-protein] transferase, encoded by g.24403.CDS.4646.
- 2-methylbutanoyl-CoA(4-) + acyl carrier protein ⇌ 2-methylbutanoyl-ACP,2-methylbutyryl-ACP + CoA in the cytosol. 2-methylbutanoyl-CoA[acyl-carrier-protein] transferase, encoded by g.24403.CDS.4646.
- 12-methyl-tetra-decanoyl-ACP + CoA ⇌ acyl carrier protein + fa4coa,Anteiso-C15:0 CoA Anteisopentadecanoyl-CoA in the cytosol. 12-methyl-tetra-decanoyl-ACP[acyl-carrier-protein] transferase, encoded by g.24403.CDS.4646.
- acyl carrier protein + isobutyryl-CoA(4-) ⇌ 2-methylpropionyl-ACP,isobutyryl-ACP + CoA in the cytosol. 2-methylpropionyl-CoA[acyl-carrier-protein] transferase, encoded by g.24403.CDS.4646.
- 14-methyl-pentadecanoyl-ACP + CoA ⇌ acyl carrier protein + fa6coa,Iso-C16:0 CoA Isohexadecanoyl-CoA in the cytosol. 14-methyl-pentadecanoyl-ACP[acyl-carrier-protein] transferase, encoded by g.24403.CDS.4646.
- 15-methyl-hexa-decanoyl-ACP + CoA ⇌ acyl carrier protein + fa11coa, Iso-C17:0 CoA Isoheptadecanoyl-CoA in the cytosol. 15-methyl-hexa-decanoyl-ACP[acyl-carrier-protein] transferase, encoded by g.24403.CDS.4646.
- 13-methyl-tetra-decanoyl-ACP + CoA ⇌ acyl carrier protein + fa3coa,Iso-C15:0 CoA Isopentadecanoyl-CoA in the cytosol. 13-methyl-tetra-decanoyl-ACP[acyl-carrier-protein] transferase, encoded by g.24403.CDS.4646.
- 12-methyl-tridecanoyl-ACP + CoA ⇌ acyl carrier protein + fa1coa,Iso-C14:0 CoA Isotetradecanoyl-CoA in the cytosol. 12-methyl-tridecanoyl-ACP[acyl-carrier-protein] transferase, encoded by g.24403.CDS.4646.
- acyl carrier protein + Isovaleryl-CoA ⇌ 3-methylbutanoyl-ACP,isovaleryl-ACP + CoA in the cytosol. 3-methylbutanoyl-CoA[acyl-carrier-protein] transferase, encoded by g.24403.CDS.4646.
- CoA + Palmitoyl-ACP (n-C16:0ACP) ⇌ acyl carrier protein + Palmitoyl-CoA (n-C16:0CoA) in the cytosol. hexadecanoyl-ACP[acyl-carrier-protein] transferase, encoded by g.24403.CDS.4646.
- CoA + Octadecanoyl-ACP (n-C18:0ACP) ⇌ acyl carrier protein + Stearoyl-CoA (n-C18:0CoA) in the cytosol. stearyl-ACP[acyl-carrier-protein] transferase, encoded by g.24403.CDS.4646.
- CoA + Myristoyl-ACP (n-C14:0ACP) ⇌ acyl carrier protein + Tetradecanoyl-CoA (n-C14:0CoA) in the cytosol. tetradecanoyl-ACP[acyl-carrier-protein] transferase, encoded by g.24403.CDS.4646.
- 1-tetradecanoyl-sn-glycerol 3-phosphate + Tetradecanoyl-CoA (n-C14:0CoA) → CoA + 1,2-ditetradecanoyl-sn-glycerol 3-phosphate in the cytosol. myristoyl-1-acylglycerol-3-phosphate O-acyltransferase, encoded by g.24403.CDS.2086 or g.24403.CDS.2648 or g.24403.CDS.1304 or g.24403.CDS.4772.
- CTP + H+ + 1,2-ditetradecanoyl-sn-glycerol 3-phosphate → CDP-1,2-ditetradecanoylglycerol + Diphosphate in the cytosol. CDP-diacylglycerol synthetase (n-C14:0) (EC 2.7.7.41), encoded by g.24403.CDS.2791 or g.24403.CDS.2079.
- CDP-1,2-ditetradecanoylglycerol + Glycerol 3-phosphate → CMP + H+ + Phosphatidylglycerophosphate (ditetradecanoyl, n-C14:0) in the cytosol. Phosphatidylglycerol synthase (n-C14:0), encoded by g.24403.CDS.2475 or g.24403.CDS.204.
- H2O + Phosphatidylglycerophosphate (ditetradecanoyl, n-C14:0) → Phosphatidylglycerol (ditetradecanoyl, n-C14:0) + phosphate in the cytosol. phosphatidylglycerol phosphate phosphatase (n-C14:0), encoded by g.24403.CDS.4808.
- 2 Phosphatidylglycerol (ditetradecanoyl, n-C14:0) ⇌ cardiolipin (tetratetradecanoyl, n-C14:0) + Glycerol in the cytosol. myristoyl-cardiolipin synthase, encoded by g.24403.CDS.2334 or g.24403.CDS.1388 or g.24403.CDS.1007 or g.24403.CDS.3159.
- 2 Phosphatidylglycerol (dihexadecanoyl, n-C16:0) ⇌ cardiolipin (tetrahexadecanoyl, n-C16:0) + Glycerol in the cytosol. palmitoyl-cardiolipin synthase, encoded by g.24403.CDS.1007 or g.24403.CDS.3159 or g.24403.CDS.2334 or g.24403.CDS.1388.
- 2 Phosphatidylglycerol (dioctadecanoyl, n-C18:0) ⇌ cardiolipin (tetraoctadecanoyl, n-C18:0) + Glycerol in the cytosol. stearoyl-cardiolipin synthase, encoded by g.24403.CDS.1007 or g.24403.CDS.3159 or g.24403.CDS.2334 or g.24403.CDS.1388.
- 2 Phosphatidylglycerol (12-methyl-tetradecanoyl, anteiso-C15) ⇌ cardiolipin (12-methyl-tetradecanoyl, anteiso-C15) + Glycerol in the cytosol. anteisopentadecanoyl-cardiolipin synthase, encoded by g.24403.CDS.1007 or g.24403.CDS.3159 or g.24403.CDS.1388 or g.24403.CDS.2334.
- 2 Phosphatidylglycerol (14-methyl-hexadecanoyl, anteiso-C17) ⇌ cardiolipin (14-methyl-hexadecanoyl, anteiso-C17) + Glycerol in the cytosol. anteisoheptadecanoyl-cardiolipin synthase, encoded by g.24403.CDS.3159 or g.24403.CDS.1007 or g.24403.CDS.2334 or g.24403.CDS.1388.
- 2 Phosphatidylglycerol (12-methyltridecanoyl, iso-C14) ⇌ cardiolipin (12-methyl-tridecanoyl, iso-C14) + Glycerol in the cytosol. isotetradecanoyl-cardiolipin synthase, encoded by g.24403.CDS.3159 or g.24403.CDS.1007 or g.24403.CDS.2334 or g.24403.CDS.1388.
- 2 Phosphatidylglycerol (13-methyltetradecanoyl, iso-C15) ⇌ cardiolipin (13-methyl-tetradecanoyl, iso-C15) + Glycerol in the cytosol. isopentadecanoyl-cardiolipin synthase, encoded by g.24403.CDS.3159 or g.24403.CDS.1007 or g.24403.CDS.2334 or g.24403.CDS.1388.
- 2 Phosphatidylglycerol (14-methylpentadecanoyl, iso-C16) ⇌ cardiolipin (14-methyl-pentadecanoyl, iso-C16) + Glycerol in the cytosol. isohexadecanoyl-cardiolipin synthase, encoded by g.24403.CDS.1007 or g.24403.CDS.3159 or g.24403.CDS.1388 or g.24403.CDS.2334.
- 2 Phosphatidylglycerol (15-methyl-hexadecanoyl, iso-C17) ⇌ cardiolipin (15-methyl-hexadecanoyl, iso-C17) + Glycerol in the cytosol. isoheptadecanoyl-cardiolipin synthase, encoded by g.24403.CDS.3159 or g.24403.CDS.1007 or g.24403.CDS.2334 or g.24403.CDS.1388.
- ATP + Glycerol → ADP + Glycerol 3-phosphate + H+ in the cytosol. Glycerol Kinase (EC 2.7.1.30), encoded by g.24403.CDS.2426.
- Dodecanoyl-ACP (n-C12:0ACP) + Glycerol 3-phosphate → 1-acyl-sn-glycerol 3-phosphate(2-) + acyl carrier protein in the cytosol. glycerol-3-phosphate acyltransferase (C12:0) (EC 2.3.1.15), encoded by ((g.24403.CDS.2472)) or ((g.24403.CDS.4511) and (g.24403.CDS.5161)).
- 1-acyl-sn-glycerol 3-phosphate(2-) + Dodecanoyl-ACP (n-C12:0ACP) → acyl carrier protein + 1,2-didodecanoyl-sn-glycerol 3-phosphate in the cytosol. 1-tetradecanoyl-sn-glycerol 3-phosphate O-acyltransferase (n-C12:0) (EC 2.3.1.51), encoded by g.24403.CDS.4772 or g.24403.CDS.1304 or g.24403.CDS.2648 or g.24403.CDS.2086.
- CTP + H+ + 1,2-didodecanoyl-sn-glycerol 3-phosphate → CDP-1,2-didodecanoylglycerol + Diphosphate in the cytosol. CDP-diacylglycerol synthetase (n-C12:0) (EC 2.7.7.41), encoded by g.24403.CDS.2791 or g.24403.CDS.2079.
- CDP-1,2-didodecanoylglycerol + Glycerol 3-phosphate → CMP + H+ + Phosphatidylglycerophosphate (didodecanoyl, n-C12:0) in the cytosol. Phosphatidylglycerol synthase (n-C12:0) (EC 2.7.8.5), encoded by g.24403.CDS.2475 or g.24403.CDS.204.
- H2O + Phosphatidylglycerophosphate (didodecanoyl, n-C12:0) → Phosphatidylglycerol (didodecanoyl, n-C12:0) + phosphate in the cytosol. phosphatidylglycerol phosphate phosphatase (n-C14:0) (EC 3.1.3.27), encoded by g.24403.CDS.4808.
- CDP-1,2-didodecanoylglycerol + L-serine → CMP + H+ + phosphatidylserine (didodecanoyl, n-C12:0) in the cytosol. Phosphatidylserine syntase (n-C12:0) (EC 2.7.8.8), encoded by g.24403.CDS.5123 or g.24403.CDS.1249.
- H+ + phosphatidylserine (didodecanoyl, n-C12:0) → CO2 + phosphatidylethanolamine (didodecanoyl, n-C12:0) in the cytosol. Phosphatidylserine decarboxylase (n-C12:0) (EC 4.1.1.65), encoded by g.24403.CDS.1428.
- 1-acyl-sn-glycerol 3-phosphate(2-) + H2O → laurate + Glycerol 3-phosphate + H+ in the cytosol. Lysophospholipase L1 (2-acylglycerophosphotidate, n-C12:0), encoded by g.24403.CDS.619 or g.24403.CDS.1765.
- Glycerol 3-phosphate + Myristoyl-ACP (n-C14:0ACP) → 1-tetradecanoyl-sn-glycerol 3-phosphate + acyl carrier protein in the cytosol. glycerol-3-phosphate acyltransferase (C14:0) (EC 2.3.1.15), encoded by ((g.24403.CDS.2472)) or ((g.24403.CDS.5161) and (g.24403.CDS.4511)).
- 1-tetradecanoyl-sn-glycerol 3-phosphate + Myristoyl-ACP (n-C14:0ACP) → acyl carrier protein + 1,2-ditetradecanoyl-sn-glycerol 3-phosphate in the cytosol. 1-tetradecanoyl-sn-glycerol 3-phosphate O-acyltransferase (n-C14:0) (EC 2.3.1.51), encoded by g.24403.CDS.1304 or g.24403.CDS.2648 or g.24403.CDS.2086 or g.24403.CDS.4772.
- 1-tetradecanoyl-sn-glycerol 3-phosphate + H2O → Glycerol 3-phosphate + H+ + tetradecanoate (n-C14:0) in the cytosol. Lysophospholipase L1 (2-acylglycerophosphotidate, n-C14:0), encoded by g.24403.CDS.1765 or g.24403.CDS.619.
- Glycerol 3-phosphate + cis-tetradec-7-enoyl-[acyl-carrier protein] (n-C14:1) → 1-tetradec-7-enoyl-sn-glycerol 3-phosphate + acyl carrier protein in the cytosol. glycerol-3-phosphate acyltransferase (C14:1) (EC 2.3.1.15), encoded by ((g.24403.CDS.2472)) or ((g.24403.CDS.4511) and (g.24403.CDS.5161)).
- 1-tetradec-7-enoyl-sn-glycerol 3-phosphate + cis-tetradec-7-enoyl-[acyl-carrier protein] (n-C14:1) → acyl carrier protein + 1,2-ditetradec-7-enoyl-sn-glycerol 3-phosphate in the cytosol. 1-tetradec-7-enoyl-sn-glycerol 3-phosphate O-acyltransferase (n-C14:1) (EC 2.3.1.51), encoded by g.24403.CDS.2086 or g.24403.CDS.2648 or g.24403.CDS.1304 or g.24403.CDS.4772.
- CTP + H+ + 1,2-ditetradec-7-enoyl-sn-glycerol 3-phosphate → CDP-1,2-ditetradec-7-enoylglycerol + Diphosphate in the cytosol. CDP-diacylglycerol synthetase (n-C14:1) (EC 2.7.7.41), encoded by g.24403.CDS.2791 or g.24403.CDS.2079.
- CDP-1,2-ditetradec-7-enoylglycerol + Glycerol 3-phosphate → CMP + H+ + Phosphatidylglycerophosphate (ditetradec-7-enoyl, n-C14:1) in the cytosol. Phosphatidylglycerol synthase (n-C14:1), encoded by g.24403.CDS.2475 or g.24403.CDS.204.
- H2O + Phosphatidylglycerophosphate (ditetradec-7-enoyl, n-C14:1) → Phosphatidylglycerol (ditetradec-7-enoyl, n-C14:1) + phosphate in the cytosol. phosphatidylglycerol phosphate phosphatase (n-C14:1), encoded by g.24403.CDS.4808.
- CDP-1,2-ditetradec-7-enoylglycerol + L-serine → CMP + H+ + phosphatidylserine (ditetradec-7-enoyl, n-C14:1) in the cytosol. Phosphatidylserine syntase (n-C14:1), encoded by g.24403.CDS.1249 or g.24403.CDS.5123.
- H+ + phosphatidylserine (ditetradec-7-enoyl, n-C14:1) → CO2 + phosphatidylethanolamine (ditetradec-7-enoyl, n-C14:1) in the cytosol. Phosphatidylserine decarboxylase (n-C14:1), encoded by g.24403.CDS.1428.
- 1-tetradec-7-enoyl-sn-glycerol 3-phosphate + H2O → Glycerol 3-phosphate + H+ + tetradecenoate (n-C14:1) in the cytosol. Lysophospholipase L1 (2-acylglycerophosphotidate, n-C14:1), encoded by g.24403.CDS.1765 or g.24403.CDS.619.
- Glycerol 3-phosphate + Palmitoyl-ACP (n-C16:0ACP) → 1-hexadecanoyl-sn-glycerol 3-phosphate + acyl carrier protein in the cytosol. glycerol-3-phosphate acyltransferase (C16:0) (EC 2.3.1.15), encoded by ((g.24403.CDS.2472)) or ((g.24403.CDS.5161) and (g.24403.CDS.4511)).
- 1-hexadecanoyl-sn-glycerol 3-phosphate + Palmitoyl-CoA (n-C16:0CoA) → CoA + 1,2-dihexadecanoyl-sn-glycerol 3-phosphate in the cytosol. palmitoyl-1-acylglycerol-3-phosphate O-acyltransferase, encoded by g.24403.CDS.4772 or g.24403.CDS.2086 or g.24403.CDS.2648 or g.24403.CDS.1304.
- CTP + H+ + 1,2-dihexadecanoyl-sn-glycerol 3-phosphate → CDP-1,2-dihexadecanoylglycerol + Diphosphate in the cytosol. CDP-diacylglycerol synthetase (n-C16:0) (EC 2.7.7.41), encoded by g.24403.CDS.2079 or g.24403.CDS.2791.
- CDP-1,2-dihexadecanoylglycerol + Glycerol 3-phosphate → CMP + H+ + Phosphatidylglycerophosphate (dihexadecanoyl, n-C16:0) in the cytosol. Phosphatidylglycerol synthase (n-C16:0) (EC 2.7.8.5), encoded by g.24403.CDS.204 or g.24403.CDS.2475.
- H2O + Phosphatidylglycerophosphate (dihexadecanoyl, n-C16:0) → Phosphatidylglycerol (dihexadecanoyl, n-C16:0) + phosphate in the cytosol. phosphatidylglycerol phosphate phosphatase (n-C16:0) (EC 3.1.3.27), encoded by g.24403.CDS.4808.
- CDP-1,2-dihexadecanoylglycerol + L-serine → CMP + H+ + phosphatidylserine (dihexadecanoyl, n-C16:0) in the cytosol. Phosphatidylserine syntase (n-C16:0) (EC 2.7.8.8), encoded by g.24403.CDS.5123 or g.24403.CDS.1249.
- H+ + phosphatidylserine (dihexadecanoyl, n-C16:0) → CO2 + phosphatidylethanolamine (dihexadecanoyl, n-C16:0) in the cytosol. Phosphatidylserine decarboxylase (n-C16:0) (EC 4.1.1.65), encoded by g.24403.CDS.1428.
- 1-hexadecanoyl-sn-glycerol 3-phosphate + Palmitoyl-ACP (n-C16:0ACP) → acyl carrier protein + 1,2-dihexadecanoyl-sn-glycerol 3-phosphate in the cytosol. 1-hexadecanoyl-sn-glycerol 3-phosphate O-acyltransferase (n-C16:0) (EC 2.3.1.51), encoded by g.24403.CDS.1304 or g.24403.CDS.2086 or g.24403.CDS.2648 or g.24403.CDS.4772.
- 1-hexadecanoyl-sn-glycerol 3-phosphate + H2O → Glycerol 3-phosphate + H+ + Hexadecanoate (n-C16:0) in the cytosol. Lysophospholipase L1 (2-acylglycerophosphotidate, n-C16:0), encoded by g.24403.CDS.619 or g.24403.CDS.1765.
- Glycerol 3-phosphate + cis-hexadec-9-enoyl-[acyl-carrier protein] (n-C16:1) → 1-hexadec-9-enoyl-sn-glycerol 3-phosphate + acyl carrier protein in the cytosol. glycerol-3-phosphate acyltransferase (C16:1) (EC 2.3.1.15), encoded by ((g.24403.CDS.2472)) or ((g.24403.CDS.4511) and (g.24403.CDS.5161)).
- 1-hexadec-9-enoyl-sn-glycerol 3-phosphate + cis-hexadec-9-enoyl-[acyl-carrier protein] (n-C16:1) → acyl carrier protein + 1,2-dihexadec-9-enoyl-sn-glycerol 3-phosphate in the cytosol. 1-hexadec-7-enoyl-sn-glycerol 3-phosphate O-acyltransferase (n-C16:1) (EC 2.3.1.51), encoded by g.24403.CDS.1304 or g.24403.CDS.2648 or g.24403.CDS.2086 or g.24403.CDS.4772.
- CTP + H+ + 1,2-dihexadec-9-enoyl-sn-glycerol 3-phosphate → CDP-1,2-dihexadec-9-enoylglycerol + Diphosphate in the cytosol. CDP-diacylglycerol synthetase (n-C16:1) (EC 2.7.7.41), encoded by g.24403.CDS.2079 or g.24403.CDS.2791.
- CDP-1,2-dihexadec-9-enoylglycerol + Glycerol 3-phosphate → CMP + H+ + Phosphatidylglycerophosphate (dihexadec-9-enoyl, n-C16:1) in the cytosol. Phosphatidylglycerol synthase (n-C16:1) (EC 2.7.8.5), encoded by g.24403.CDS.204 or g.24403.CDS.2475.
- H2O + Phosphatidylglycerophosphate (dihexadec-9-enoyl, n-C16:1) → Phosphatidylglycerol (dihexadec-9-enoyl, n-C16:1) + phosphate in the cytosol. phosphatidylglycerol phosphate phosphatase (n-C16:1) (EC 3.1.3.27), encoded by g.24403.CDS.4808.
- CDP-1,2-dihexadec-9-enoylglycerol + L-serine → CMP + H+ + phosphatidylserine (dihexadec-9-enoyl, n-C16:1) in the cytosol. Phosphatidylserine syntase (n-C16:1) (EC 2.7.8.8), encoded by g.24403.CDS.1249 or g.24403.CDS.5123.
- H+ + phosphatidylserine (dihexadec-9-enoyl, n-C16:1) → CO2 + phosphatidylethanolamine (dihexadec-9enoyl, n-C16:1) in the cytosol. Phosphatidylserine decarboxylase (n-C16:1) (EC 4.1.1.65), encoded by g.24403.CDS.1428.
- 1-hexadec-9-enoyl-sn-glycerol 3-phosphate + H2O → Glycerol 3-phosphate + H+ + Hexadecenoate (n-C16:1) in the cytosol. Lysophospholipase L1 (2-acylglycerophosphotidate, n-C16:1), encoded by g.24403.CDS.619 or g.24403.CDS.1765.
- Glycerol 3-phosphate + Octadecanoyl-ACP (n-C18:0ACP) → 1-octadecanoyl-sn-glycerol 3-phosphate + acyl carrier protein in the cytosol. glycerol-3-phosphate acyltransferase (C18:0) (EC 2.3.1.15), encoded by ((g.24403.CDS.2472)) or ((g.24403.CDS.4511) and (g.24403.CDS.5161)).
- 1-octadecanoyl-sn-glycerol 3-phosphate + Stearoyl-CoA (n-C18:0CoA) → CoA + 1,2-dioctadecanoyl-sn-glycerol 3-phosphate in the cytosol. stearoyl-1-acylglycerol-3-phosphate O-acyltransferase, encoded by g.24403.CDS.1304 or g.24403.CDS.2648 or g.24403.CDS.2086 or g.24403.CDS.4772.
- CTP + H+ + 1,2-dioctadecanoyl-sn-glycerol 3-phosphate → CDP-1,2-dioctadecanoylglycerol + Diphosphate in the cytosol. CDP-diacylglycerol synthetase (n-C18:0) (EC 2.7.7.41), encoded by g.24403.CDS.2791 or g.24403.CDS.2079.
- CDP-1,2-dioctadecanoylglycerol + Glycerol 3-phosphate → CMP + H+ + Phosphatidylglycerophosphate (dioctadecanoyl, n-C18:0) in the cytosol. Phosphatidylglycerol synthase (n-C18:0) (EC 2.7.8.5), encoded by g.24403.CDS.204 or g.24403.CDS.2475.
- H2O + Phosphatidylglycerophosphate (dioctadecanoyl, n-C18:0) → Phosphatidylglycerol (dioctadecanoyl, n-C18:0) + phosphate in the cytosol. phosphatidylglycerol phosphate phosphatase (n-C18:0) (EC 3.1.3.27), encoded by g.24403.CDS.4808.
- CDP-1,2-dioctadecanoylglycerol + L-serine → CMP + H+ + phosphatidylserine (dioctadecanoyl, n-C18:0) in the cytosol. Phosphatidylserine syntase (n-C18:0) (EC 2.7.8.8), encoded by g.24403.CDS.1249 or g.24403.CDS.5123.
- H+ + phosphatidylserine (dioctadecanoyl, n-C18:0) → CO2 + phosphatidylethanolamine (dioctadecanoyl, n-C18:0) in the cytosol. Phosphatidylserine decarboxylase (n-C18:0) (EC 4.1.1.65), encoded by g.24403.CDS.1428.
- 1-octadecanoyl-sn-glycerol 3-phosphate + Octadecanoyl-ACP (n-C18:0ACP) → acyl carrier protein + 1,2-dioctadecanoyl-sn-glycerol 3-phosphate in the cytosol. 1-octadecanoyl-sn-glycerol 3-phosphate O-acyltransferase (n-C18:0) (EC 2.3.1.51), encoded by g.24403.CDS.4772 or g.24403.CDS.2086 or g.24403.CDS.2648 or g.24403.CDS.1304.
- 1-octadecanoyl-sn-glycerol 3-phosphate + H2O → Glycerol 3-phosphate + H+ + octadecanoate (n-C18:0) in the cytosol. Lysophospholipase L1 (2-acylglycerophosphotidate, n-C18:0), encoded by g.24403.CDS.619 or g.24403.CDS.1765.
- Glycerol 3-phosphate + cis-octadec-11-enoyl-[acyl-carrier protein] (n-C18:1) → 1-octadec-11-enoyl-sn-glycerol 3-phosphate + acyl carrier protein in the cytosol. glycerol-3-phosphate acyltransferase (C18:1) (EC 2.3.1.15), encoded by ((g.24403.CDS.2472)) or ((g.24403.CDS.5161) and (g.24403.CDS.4511)).
- 1-octadec-11-enoyl-sn-glycerol 3-phosphate + cis-octadec-11-enoyl-[acyl-carrier protein] (n-C18:1) → acyl carrier protein + 1,2-dioctadec-11-enoyl-sn-glycerol 3-phosphate in the cytosol. 1-octadec-7-enoyl-sn-glycerol 3-phosphate O-acyltransferase (n-C18:1) (EC 2.3.1.51), encoded by g.24403.CDS.1304 or g.24403.CDS.2086 or g.24403.CDS.2648 or g.24403.CDS.4772.
- CTP + H+ + 1,2-dioctadec-11-enoyl-sn-glycerol 3-phosphate → CDP-1,2-dioctadec-11-enoylglycerol + Diphosphate in the cytosol. CDP-diacylglycerol synthetase (n-C18:1) (EC 2.7.7.41), encoded by g.24403.CDS.2791 or g.24403.CDS.2079.
- CDP-1,2-dioctadec-11-enoylglycerol + Glycerol 3-phosphate → CMP + H+ + Phosphatidylglycerophosphate (dioctadec-11-enoyl, n-C18:1) in the cytosol. Phosphatidylglycerol synthase (n-C18:1) (EC 2.7.8.5), encoded by g.24403.CDS.2475 or g.24403.CDS.204.
- H2O + Phosphatidylglycerophosphate (dioctadec-11-enoyl, n-C18:1) → Phosphatidylglycerol (dioctadec-11-enoyl, n-C18:1) + phosphate in the cytosol. phosphatidylglycerol phosphate phosphatase (n-C18:1) (EC 3.1.3.27), encoded by g.24403.CDS.4808.
- CDP-1,2-dioctadec-11-enoylglycerol + L-serine → CMP + H+ + phosphatidylserine (dioctadec-11-enoyl, n-C18:1) in the cytosol. Phosphatidylserine syntase (n-C18:1) (EC 2.7.8.8), encoded by g.24403.CDS.5123 or g.24403.CDS.1249.
- H+ + phosphatidylserine (dioctadec-11-enoyl, n-C18:1) → CO2 + phosphatidylethanolamine (dioctadec-11-enoyl, n-C18:1) in the cytosol. Phosphatidylserine decarboxylase (n-C18:1) (EC 4.1.1.65), encoded by g.24403.CDS.1428.
- 1-octadec-11-enoyl-sn-glycerol 3-phosphate + H2O → Glycerol 3-phosphate + H+ + octadecenoate (n-C18:1) in the cytosol. Lysophospholipase L1 (2-acylglycerophosphotidate, n-C18:1), encoded by g.24403.CDS.1765 or g.24403.CDS.619.
- fa4coa,Anteiso-C15:0 CoA Anteisopentadecanoyl-CoA + Glycerol 3-phosphate + H+ → 1-anteisopentadecanoyl-sn-glycerol 3-phosphate (12-methyl-tetradecanoyl, anteiso-C15) + CoA in the cytosol. anteisopentadecanoyl-glycerol-3-phosphate O-acyltransferase, encoded by ((g.24403.CDS.2472)) or ((g.24403.CDS.4511) and (g.24403.CDS.5161)).
- 1-anteisopentadecanoyl-sn-glycerol 3-phosphate (12-methyl-tetradecanoyl, anteiso-C15) + fa4coa,Anteiso-C15:0 CoA Anteisopentadecanoyl-CoA → CoA + H+ + 1,2-dianteisopentadecanoyl-sn-glycerol 3-phosphate (12-methyl-tetradecanoyl, anteiso-C15) in the cytosol. anteisopentadecanoyl-1-acylglycerol-3-phosphate O-acyltransferase, encoded by g.24403.CDS.4772 or g.24403.CDS.1304 or g.24403.CDS.2086 or g.24403.CDS.2648.
- CTP + H+ + 1,2-dianteisopentadecanoyl-sn-glycerol 3-phosphate (12-methyl-tetradecanoyl, anteiso-C15) → CDP-1,2-dianteisopentadecanoylglycerol (12-methyl-tetradecanoyl, anteiso-C15) + Diphosphate in the cytosol. anteisopentadecanoyl-phosphatidate cytidylyltransferase, encoded by g.24403.CDS.2079 or g.24403.CDS.2791.
- CDP-1,2-dianteisopentadecanoylglycerol (12-methyl-tetradecanoyl, anteiso-C15) + Glycerol 3-phosphate → CMP + H+ + Phosphatidylglycerophosphate (12-methyl-tetradecanoyl, anteiso-C15) in the cytosol. anteisopentadecanoyl-CDPdiacylglycerolsn-glycerol-3-phosphate 3-phosphatidyltransferase, encoded by g.24403.CDS.204 or g.24403.CDS.2475.
- H2O + Phosphatidylglycerophosphate (12-methyl-tetradecanoyl, anteiso-C15) → Phosphatidylglycerol (12-methyl-tetradecanoyl, anteiso-C15) + phosphate in the cytosol. anteisopentadecanoyl-Phosphatidylglycerophosphate phosphohydrolase, encoded by g.24403.CDS.4808.
- CDP-1,2-dianteisopentadecanoylglycerol (12-methyl-tetradecanoyl, anteiso-C15) + L-serine → CMP + H+ + Phosphatidylserine (12-methyl-tetradecanoyl, anteiso-C15) in the cytosol. anteisopentadecanoyl-CDPdiacylglycerol-serine O-phosphatidyltransferase, encoded by g.24403.CDS.1249 or g.24403.CDS.5123.
- H+ + Phosphatidylserine (12-methyl-tetradecanoyl, anteiso-C15) → CO2 + Phosphatidylethanolamine (12-methyl-tetradecanoyl, anteiso-C15) in the cytosol. anteisopentadecanoyl-phosphatidylserine decarboxylase, encoded by g.24403.CDS.1428.
- fa12coa,Anteiso-C17:0 CoA Anteisoheptadecanoyl-CoA + Glycerol 3-phosphate → 1-anteisoheptadecanoyl-sn-glycerol 3-phosphate (14-methyl-hexadecanoyl, anteiso-C17) + CoA in the cytosol. anteisoheptadecanoyl-glycerol-3-phosphate O-acyltransferase, encoded by ((g.24403.CDS.2472)) or ((g.24403.CDS.5161) and (g.24403.CDS.4511)).
- 1-anteisoheptadecanoyl-sn-glycerol 3-phosphate (14-methyl-hexadecanoyl, anteiso-C17) + fa12coa,Anteiso-C17:0 CoA Anteisoheptadecanoyl-CoA → CoA + 1,2-dianteisoheptadecanoyl-sn-glycerol 3-phosphate (14-methyl-hexadecanoyl, anteiso-C17) in the cytosol. anteisoheptadecanoyl-1-acylglycerol-3-phosphate O-acyltransferase, encoded by g.24403.CDS.1304 or g.24403.CDS.2086 or g.24403.CDS.2648 or g.24403.CDS.4772.
- CTP + H+ + 1,2-dianteisoheptadecanoyl-sn-glycerol 3-phosphate (14-methyl-hexadecanoyl, anteiso-C17) → CDP-1,2-dianteisoheptadecanoylglycerol (14-methyl-hexadecanoyl, anteiso-C17) + Diphosphate in the cytosol. anteisoheptadecanoyl-phosphatidate cytidylyltransferase, encoded by g.24403.CDS.2079 or g.24403.CDS.2791.
- CDP-1,2-dianteisoheptadecanoylglycerol (14-methyl-hexadecanoyl, anteiso-C17) + Glycerol 3-phosphate → CMP + H+ + Phosphatidylglycerophosphate (14-methyl-hexadecanoyl, anteiso-C17) in the cytosol. anteisoheptadecanoyl-CDPdiacylglycerolsn-glycerol-3-phosphate 3-phosphatidyltransferase, encoded by g.24403.CDS.2475 or g.24403.CDS.204.